Pathway: Lysine degradation - Acidipropionibacterium acidipropionici CGMCC 1.2230
KEGG pathway aaci00310
Organism: Acidipropionibacterium acidipropionici CGMCC 1.2230 (Prokaryotes > Bacteria > Actinomycetota > Acidipropionibacterium)
Derived from the reference map by orthology, which does not show that the pathway is active here.
Class: Metabolism > Amino acid metabolism

Reactions:
5-Aminopentanoate <=> 5-Oxopentanoate. 5-Aminopentanoate + 2-Oxoglutarate <=> 5-Oxopentanoate + L-Glutamate (R02274, EC 2.6.1.48). Catalysed by 4-aminobutyrate aminotransferase / (S)-3-amino-2-methylpropionate transaminase / 5-aminovalerate transaminase: ASQ49_15265.
5-Oxopentanoate <=> Glutarate. 5-Oxopentanoate + NAD+ + H2O <=> Glutarate + NADH + H+ (R02401, EC 1.2.1.20). Catalysed by succinate-semialdehyde dehydrogenase / glutarate-semialdehyde dehydrogenase: ASQ49_03950, gabD2 (ASQ49_05405), ASQ49_06550.
Enzyme N6-(dihydrolipoyl)lysine => Enzyme N6-(lipoyl)lysine. Enzyme N6-(dihydrolipoyl)lysine + NAD+ <=> Enzyme N6-(lipoyl)lysine + NADH + H+ (R07618, EC 1.8.1.4). Catalysed by dihydrolipoyl dehydrogenase: ASQ49_13100.
